One subsystem of RAW264_7_finalmodel (mabouelkheirdepauw/modelwithlactateandacetate), a genome-scale metabolic model of Mus musculus: 25 reactions and 29 genes.

1. Acetone monooxygenase
   Acetone + H+ + NADPH + O2 => Acetol + H2O + NADP+  (cytoplasm)
   Genes: Cyp2e1

2. Acetol monooxygenase
   Acetol + H+ + NADPH + O2 => 2 H2O + Methylglyoxal + NADP+  (cytoplasm)
   Genes: Cyp2e1

3. Aldose reductase (methylglyoxal), EC 1.1.1, 1.1.1.-
   H+ + Methylglyoxal + NADPH => Acetol + NADP+  (cytoplasm)
   Genes: (Akr1a1) or (Akr7a5) or (Akr1a1) or (Akr1b1)

4. Aldose reductase (acetol)
   Acetol + H+ + NADPH => (S)-Propane-1;2-diol + NADP+  (cytoplasm)
   Genes: (Akr1a1) or (Akr7a5) or (Akr1a1) or (Akr1b1)

5. ALCD21_L
   (S)-Propane-1;2-diol + NAD+ => H+ + L-Lactaldehyde + NADH  (cytoplasm)
   Genes: (Adh4) or (Ptgr3) or (Adh7) or (Adh1) or (S0001) or (S0001 and S0001) or (Adhfe1) or (S0001 and Adh1) or (S0001) or (S0001) or (Adh1 and S0001) or (Ptgr3) or (Adh5)

6. Alcohol dehydrogenase (L-lactaldehyde), EC 1.1.1.21, 1.1.1.6, 1.1.1.78
   L-Lactaldehyde + NAD+ => H+ + Methylglyoxal + NADH  (cytoplasm)
   Genes: (Adh1) or (Adhfe1) or (Adh1 and S0001) or (Adh4) or (S0001) or (Ptgr3) or (S0001 and S0001) or (Adh5) or (S0001) or (S0001) or (Ptgr3) or (Adh7) or (S0001 and Adh1)

7. D-lactaldehyde dehydrogenase
   D-Lactaldehyde + NADP+ <=> H+ + Methylglyoxal + NADPH  (cytoplasm)
   Genes: Grhpr

8. D-Lactaldehyde:NADP+ 1-oxidoreductase
   H+ + Methylglyoxal + NADPH => D-Lactaldehyde + NADP+  (cytoplasm)
   Genes: (Akr1a1) or (Akr7a5) or (Akr1a1) or (Akr1b1)

9. Alcohol dehydrogenase (D-lactaldehyde)
   D-Lactaldehyde + NAD+ => H+ + Methylglyoxal + NADH  (cytoplasm)
   Genes: (Adh1) or (Adhfe1) or (Adh1 and S0001) or (Adh4) or (S0001) or (Ptgr3) or (S0001 and S0001) or (Adh5) or (S0001) or (S0001) or (Ptgr3) or (Adh7) or (S0001 and Adh1)

10. D-Lactaldehyde:NAD+ 1-oxidoreductase, EC 1.1.1.78, 1.1.1.79
   H+ + Methylglyoxal + NADH => D-Lactaldehyde + NAD+  (cytoplasm)
   Genes: Akr7a5

11. D-Lactaldehyde NAD+ oxidoreductase (glutathione-formylating)
   Reduced glutathione + D-Lactaldehyde + NAD+ <=> H+ + (R)-S-Lactoylglutathione + NADH  (cytoplasm)
   Genes: Adh5

12. Hydroxyacylglutathione hydrolase, EC 3.1.2.6
   H2O + (R)-S-Lactoylglutathione => Reduced glutathione + H+ + D-Lactate  (cytoplasm)
   Genes: (Hagh) or (Haghl) or (Haghl)

13. Lactoylglutathione lyase, EC 4.4.1.5
   Reduced glutathione + Methylglyoxal => (R)-S-Lactoylglutathione  (cytoplasm)
   Genes: Glo1

14. D-lactate dehydrogenase, EC 1.1.1.28
   D-Lactate + NAD+ <=> H+ + NADH + Pyruvate  (cytoplasm)
   Genes: (Ldhd) or (Ldhd)

15. Lactaldehyde dehydrogenase, EC 1.2.1.23, 1.2.1.3
   H2O + D-Lactaldehyde + NAD+ => 2 H+ + D-Lactate + NADH  (cytoplasm)
   Genes: (Aldh3a1) or (Aldh9a1) or (Aldh1a2) or (Aldh3a2) or (S0001) or (Aldh1a2) or (Aldh3b1) or (Aldh1a1) or (Aldh1a2) or (Aldh7a1) or (Aldh1a3)

16. Propane-1,2-diol:NADP+ 1-oxidoreductase, EC 1.1.1
   H+ + D-Lactaldehyde + NADPH => (R)-Propane-1;2-diol + NADP+  (cytoplasm)
   Genes: (Akr7a5) or (Akr1b1) or (Akr1a1) or (Akr1a1)

17. Alcohol dehydrogenase (D-1,2-propanediol), EC 1.1.1.77
   (R)-Propane-1;2-diol + NAD+ => H+ + D-Lactaldehyde + NADH  (cytoplasm)
   Genes: (S0001 and Adh1) or (Adh7) or (Ptgr3) or (Adh1) or (Adh5) or (S0001 and S0001) or (S0001) or (Adh4) or (Adhfe1) or (Ptgr3) or (Adh1 and S0001) or (S0001) or (S0001)

18. Lactaldehyde dehydrogenase, EC 1.2.1.22
   H2O + L-Lactaldehyde + NAD+ => 2 H+ + L-Lactate + NADH  (cytoplasm)
   Genes: (Aldh3a1) or (Aldh9a1) or (Aldh1a2) or (Aldh3a2) or (S0001) or (Aldh1a2) or (Aldh3b1) or (Aldh1a1) or (Aldh1a2) or (Aldh7a1) or (Aldh1a3)

19. L-Lactate dehydrogenase, cytosolic/mitochondrial
   2 Ferricytochrome c [mitochondrion] + L-Lactate [cytoplasm] => 2 Ferrocytochrome C [mitochondrion] + 2 H+ [cytoplasm] + Pyruvate [cytoplasm]
   Genes: Cyb5d1

20. Malic enzyme  NAD   mitochondrial, EC 1.1.1.38, 1.1.1.39
   L-Malate + NAD+ => CO2 + NADH + Pyruvate  (mitochondrion)
   Genes: Me2

21. Pyruvate carboxylase, EC 6.4.1.1
   ATP + Bicarbonate + Pyruvate => ADP + H+ + Oxaloacetate + Phosphate  (mitochondrion)
   Genes: (Pcx) or (Pcx)

22. Malic enzyme (NADP), EC 1.1.1.40
   L-Malate + NADP+ => CO2 + NADPH + Pyruvate  (cytoplasm)
   Genes: Me1

23. Malic enzyme  NADP   mitochondrial, EC 1.1.1.40
   L-Malate + NADP+ => CO2 + NADPH + Pyruvate  (mitochondrion)
   Genes: (Me2) or (Me3)

24. Methylglyoxal synthase, EC 4.2.3.3
   Dihydroxyacetone phosphate => Methylglyoxal + Phosphate  (cytoplasm)

25. Methyglyoxylate synthase 2 (from g3p)
   Glyceraldehyde 3-phosphate => Methylglyoxal + Phosphate  (cytoplasm)

Subsystem: Pyruvate Metabolism